Path2Models BMID000000141918: Dioxin degradation
Organism: Corynebacterium jeikeium (strain K411)
1 reaction.
The model assigns no subsystems; reactions are grouped by the KEGG pathway of their KEGG reaction, so a group may be only a fragment of its pathway. Arrows are two-way because the pipeline did not curate directions.

reaction | equation | compartment | EC | gene rule | PMID
MNXR353_i: acetaldehyde:NAD+ oxidoreductase (CoA-acetylating) | H(+) + NADH(2-) + acetyl-CoA(4-) ⇌ CoA + acetaldehyde + NAD(+) | intracellular | 1.2.1.10 | - | -